Lysine biosynthesis in Agrobacterium fabrum str. C58
Subsystem of KBase model GCF_000092025.1, a genome-scale metabolic model of Agrobacterium fabrum str. C58. It holds 10 reactions and 9 genes.
The model file names no subsystems; reactions are grouped by the subsystem or pathway that their identifiers have in BiGG, VMH, KEGG or MetaCyc, so a group may be only a fragment of its pathway.

reaction | equation | compartment | EC | gene rule | PMID
rxn01423_c0: L-2-Aminoadipate:2-oxoglutarate aminotransferase | 2-Oxoglutarate + L-2-Aminoadipate <=> L-Glutamate + 2-Oxoadipate | cytosol | 2.6.1.39 | ATU_RS09840 [Atu2015] | -
rxn01972_c0: N6-Acetyl-LL-2,6-diaminoheptanedioate amidohydrolase | H2O + N-acetyl-LL-2,6-diaminopimelate <=> Acetate + LL-2,6-Diaminopimelate | cytosol | 3.5.1.47 | ATU_RS16880 [Atu3635] and ATU_RS20840 [Atu4444] | -
rxn01974_c0: LL-2,6-Diaminoheptanedioate 2-epimerase | LL-2,6-Diaminopimelate <=> meso-2,6-Diaminopimelate | cytosol | 5.1.1.7 | dapF [Atu2695] | -
rxn02011_c0: UDP-N-acetylmuramoyl-L-alanyl-D-glutamate:(L)-meso-2,6-diaminoheptanedioate gamma-ligase (ADP-forming) | ATP + meso-2,6-Diaminopimelate + UDP-N-acetylmuramoyl-L-alanyl-D-glutamate => ADP + Phosphate + H+ + UDP-N-acetylmuramoyl-L-alanyl-D-gamma-glutamyl-meso-2-6-diaminopimelate | cytosol | 6.3.2.13 | ATU_RS10250 [Atu2099] | -
rxn03164_c0: UDP-N-acetylmuramoyl-L-alanyl-D-glutamyl-meso-2,6-diaminoheptanedioate:D-alanyl-D-alanine ligase(ADP-forming) | ATP + Ala-Ala + UDP-N-acetylmuramoyl-L-alanyl-D-gamma-glutamyl-meso-2-6-diaminopimelate => ADP + Phosphate + H+ + UDP-N-acetylmuramoyl-L-alanyl-D-glutamyl-6-carboxy-L-lysyl-D-alanyl- D-alanine | cytosol | 6.3.2.10, 6.3.2.15 | - | -
rxn00313_c0: meso-2,6-diaminoheptanedioate carboxy-lyase (L-lysine-forming) | H+ + meso-2,6-Diaminopimelate => CO2 + L-Lysine | cytosol | 4.1.1.20 | lysA [Atu3601] and ATU_RS08205 [Atu1673] | -
rxn01973_c0: N-Succinyl-LL-2,6-diaminoheptanedioate amidohydrolase | H2O + N-Succinyl-L-2,6-diaminopimelate <=> Succinate + LL-2,6-Diaminopimelate | cytosol | 3.5.1.18 | dapE [Atu0370] | -
rxn03012_c0: rxn03012 | L-2-Amino-6-oxopimelate => H2O + H+ + tetrahydrodipicolinate | cytosol | 3.5.99.- | - | -
rxn03031_c0: Succinyl-CoA:2,3,4,5-tetrahydropyridine-2,6-dicarboxylate N-succinyltransferase | CoA + N-Succinyl-L-2-amino-6-oxopimelate => H2O + Succinyl-CoA + tetrahydrodipicolinate | cytosol | 2.3.1.117 | dapD [Atu0371] | -
rxn02929_c0: 2,3,4,5-Tetrahydrodipicolinate:NADP+ oxidoreductase | NADPH + H+ + Dihydrodipicolinate => NADP + tetrahydrodipicolinate | cytosol | 1.3.1.26 | - | -